De Novo Triacylglycerol Biosynthesis TG(i-20:0/18:0/i-14:0) (SMP0103821, PW104861)

Organism: Mus musculus
Category: Metabolic

Reactions:
1. NADH + Dihydroxyacetone phosphate + Hydrogen Ion => NAD + Glycerol 3-phosphate; enzyme: Glycerol-3-phosphate dehydrogenase [NAD(+)], cytoplasmic (Gpd1)
2. Isoeicosanoyl-CoA + Glycerol 3-phosphate => Coenzyme A + LPA(i-20:0/0:0); enzyme: Glycerol-3-phosphate acyltransferase 1, mitochondrial (Gpam)
3. Transport: LPA(i-20:0/0:0) [Mitochondrial Outer Membrane] => LPA(i-20:0/0:0) [Endoplasmic Reticulum Membrane]
4. LPA(i-20:0/0:0) + Stearoyl-CoA => Coenzyme A + PA(i-20:0/18:0); enzyme: 1-acyl-sn-glycerol-3-phosphate acyltransferase beta (Agpat2)
5. PA(i-20:0/18:0) + Water => DG(i-20:0/18:0/0:0) + Phosphate; enzyme: Phosphatidate phosphatase LPIN1 (Lpin1)
6. DG(i-20:0/18:0/0:0) + Isotetradecanoyl-CoA => Coenzyme A + TG(i-20:0/18:0/i-14:0); enzyme: Diacylglycerol O-acyltransferase 1 (Dgat1)

Linked pathways:
Glycolysis via Dihydroxyacetone phosphate

Proteins:
Diacylglycerol O-acyltransferase 1 (Dgat1, Q9Z2A7); Glycerol-3-phosphate acyltransferase 1, mitochondrial (Gpam, Q61586); Phosphatidate phosphatase LPIN1 (Lpin1, Q91ZP3); 1-acyl-sn-glycerol-3-phosphate acyltransferase beta (Agpat2, Q8K3K7); Glycerol-3-phosphate dehydrogenase [NAD(+)], cytoplasmic (Gpd1, P13707)

Metabolites:
Coenzyme A; DG(i-20:0/18:0/0:0); Dihydroxyacetone phosphate; Glycerol 3-phosphate; Hydrogen Ion; Isoeicosanoyl-CoA; Isotetradecanoyl-CoA; LPA(i-20:0/0:0); NAD; NADH; PA(i-20:0/18:0); Phosphate; Stearoyl-CoA; TG(i-20:0/18:0/i-14:0); Water

Description:
A triglyceride (TG, triacylglycerol, TAG, or triacylglyceride) is an ester derived from glycerol and three fatty acids. Triglycerides are the main constituents of body fat in humans and other animals, as well as vegetable fat. They are also present in the blood to enable the bidirectional transference of adipose fat and blood glucose from the liver, and are a major component of human skin oils (Wikipedia). De novo biosynthesis of triglycerides is also known as the phosphatidic acid pathway, and it is mainly associated with the liver and adipose tissue. All membrane-localized enzymes are coloured dark green in the image. First, dihydroxyacetone phosphate (or glycerone phosphate) from glycolysis is used by the cytosolic enzyme glycerol-3-phosphate dehydrogenase [NAD(+)] to synthesize sn-glycerol 3-phosphate. Second, the mitochondrial outer membrane enzyme glycerol-3-phosphate acyltransferase esterifies an acyl-group to the sn-1 position of sn-glycerol 3-phosphate to form 1-acyl-sn-glycerol 3-phosphate (lysophosphatidic acid or LPA). The next three steps are localized to the endoplasmic reticulum membrane. The enzyme 1-acyl-sn-glycerol-3-phosphate acyltransferase converts LPA into phosphatidic acid (1,2-diacyl-sn-glycerol 3-phosphate) by esterifying an acyl-group to the sn-2 position of the glycerol backbone. Next, magnesium-dependent phosphatidate phosphatase catalyzes the conversion of phosphatidic acid into diacylglycerol. Last, the enzyme diacylglycerol O-acyltransferase synthesizes triacylglycerol from diacylglycerol and a fatty acyl-CoA.